1965588.0 (lanl/friendlyNets): Exchange and demand reactions
Organism: Anaerofilum sp. An201
87 reactions.

Boundary reactions, extracellular space, both ways: Galactose; L-methionine R-oxide; Pb; L-alanylglycine; ala-L-Thr-L; ala-L-glu-L; Salicin; Cd2+; Cbl; GLUM; D-Fructose; H+; Ca2+; Cu2+; L-Leucine; D-Mannitol; Cys-Gly; Ni2+; Maltose; K+; Gly-Met; Phosphate; L-Methionine; ala-L-asp-L; Sucrose; Dulcose; Gly-Phe; Spermidine; Ferrichrome; D-Methionine; N-Acetyl-D-glucosamine; Gly-Cys; Ursin; Putrescine; Gly-Gln; Riboflavin; Sorbitol; Glycine; Na+; D-Mannose; Fe2+; Gly-Tyr; Co2+; L-Methionine S-oxide; Hg2+; Ala-Leu; gly-asp-L; D-Glucose; TRHL; gly-pro-L; Mg; Gly-Leu; L-Isoleucine; BIOT; Vitamin B12; gly-glu-L; Ala-Gln; Uracil; met-L-ala-L; L-Valine; gly-asn-L; Ala-His; Calomide; Ala-Ala; H2O; fe3; CO2.
Boundary reactions, cytosol, leaves the system: Biomass; glycogen(n-1); S-Adenosyl-4-methylthio-2-oxobutanoate.
Boundary reactions, extracellular space, enters the system: NADP; Thiamin; Mn2+; Deoxyadenosine; Folate; Nicotinamide ribonucleotide; L-Tryptophan; Adenosine; GSH; Zn2+; 8-Amino-7-oxononanoate; Heme; Dephospho-CoA; Cl-; Deoxyinosine; 1,2-Diacyl-sn-glycerol dioctadecanoyl.
Boundary reactions, extracellular space, leaves the system: 7-8-Diaminononanoate.